# Biosynthesis of unsaturated fatty acids - Candidatus Kinetoplastidibacterium blastocrithidiae TCC012E
KEGG pathway kbt01040
Organism: Candidatus Kinetoplastidibacterium blastocrithidiae TCC012E (Prokaryotes > Bacteria > Betaproteobacteria > Kinetoplastidibacterium)
Genes are placed on KEGG's reference pathway by orthology. The organism may not use every step.
Class: Metabolism > Lipid metabolism

Reactions:
  Palmitoyl-CoA => Hexadecanoic acid. Palmitoyl-CoA + H2O <=> CoA + Hexadecanoic acid (R01274, EC 3.1.2.-). Catalysed by acyl-CoA thioesterase: BCUE_0332.
